Valine, leucine and isoleucine degradation in Saccharomyces cerevisiae
Subsystem of Saccharomyces cerevisiae--839.6428285154577-971.6627611556756 (SandraCastilloPriego/CarveFungi), a genome-scale metabolic model of Saccharomyces cerevisiae. It holds 6 reactions and 2 genes.
The model file names no subsystems; reactions are grouped by the subsystem or pathway that their identifiers have in BiGG, VMH, KEGG or MetaCyc, so a group may be only a fragment of its pathway.

1. L-Isoleucine:2-oxoglutarate aminotransferase (2.6.1.42)
   (S)-3-methyl-2-oxopentanoate + L-glutamate <-> 2-oxoglutarate + L-isoleucine zwitterion  (cytosol)
   Genes: NP_012682.1
   KEGG R02199

2. L-Leucine:2-oxoglutarate aminotransferase (2.6.1.6|2.6.1.42|2.6.1.67)
   4-methyl-2-oxopentanoate + L-glutamate <-> 2-oxoglutarate + L-leucine zwitterion  (cytosol)
   Genes: NP_012682.1
   KEGG R01090

3. L-Isoleucine:2-oxoglutarate aminotransferase (2.6.1.42)
   (S)-3-methyl-2-oxopentanoate + L-glutamate <-> 2-oxoglutarate + L-isoleucine zwitterion  (mitochondrion)
   Genes: NP_012078.3
   KEGG R02199

4. L-Leucine:2-oxoglutarate aminotransferase (2.6.1.6|2.6.1.42|2.6.1.67)
   4-methyl-2-oxopentanoate + L-glutamate <-> 2-oxoglutarate + L-leucine zwitterion  (mitochondrion)
   Genes: NP_012078.3
   KEGG R01090

5. L-Valine:2-oxoglutarate aminotransferase (2.6.1.6|2.6.1.42)
   3-methyl-2-oxobutanoate + L-glutamate -> 2-oxoglutarate + L-valine zwitterion  (cytosol)
   Genes: NP_012682.1
   KEGG R01214

6. L-Valine:2-oxoglutarate aminotransferase (2.6.1.6|2.6.1.42)
   3-methyl-2-oxobutanoate + L-glutamate -> 2-oxoglutarate + L-valine zwitterion  (mitochondrion)
   Genes: NP_012078.3
   KEGG R01214